Pantothenate and CoA biosynthesis - Streptococcus sp. KHUD_013
KEGG pathway stkk00770
Organism: Streptococcus sp. KHUD_013
Projected from a reference pathway through KEGG orthologs, so not all of it need apply to this organism.
Only part of this genome's gene assignments is listed here.
Class: Metabolism > Metabolism of cofactors and vitamins

## Reactions
  Pyruvate => (S)-2-Acetolactate. (S)-2-Acetolactate + CO2 <=> 2 Pyruvate (R00226, EC 2.2.1.6). Catalysed by acetolactate synthase I/III small subunit: ilvN (ACOXXR_07885).
